A KEGG organism pathway
Organism: Thermococcus onnurineus (Prokaryotes > Archaea > Methanobacteriota > Thermococcus)
Derived from the reference map by orthology, which does not show that the pathway is active here.

Reaction sequence 1
1. UMP <=> UDP. ATP + UMP <=> ADP + UDP (R00158, EC 2.7.4.22). Catalysed by uridylate kinase: TON_1270.
2. UDP <=> UTP. ATP + UDP <=> ADP + UTP (R00156, EC 2.7.4.6). Catalysed by nucleoside-diphosphate kinase: TON_0951.
3. UTP => CTP. ATP + UTP + Ammonia <=> ADP + Orthophosphate + CTP (R00571, EC 6.3.4.2). Catalysed by CTP synthase: TON_0352. Alternatively: ATP + UTP + L-Glutamine + H2O <=> ADP + Orthophosphate + CTP + L-Glutamate (R00573, EC 6.3.4.2). Catalysed by CTP synthase: TON_0352.
4. CTP <=> CDP. ATP + CDP <=> ADP + CTP (R00570, EC 2.7.4.6). Catalysed by nucleoside-diphosphate kinase: TON_0951.

Reaction sequence 2
1. IMP => N6-(1,2-Dicarboxyethyl)-AMP. GTP + IMP + L-Aspartate <=> GDP + Orthophosphate + N6-(1,2-Dicarboxyethyl)-AMP (R01135, EC 6.3.4.4). Catalysed by adenylosuccinate synthase: TON_0911.
2. N6-(1,2-Dicarboxyethyl)-AMP => AMP. N6-(1,2-Dicarboxyethyl)-AMP <=> Fumarate + AMP (R01083, EC 4.3.2.2). Catalysed by adenylosuccinate lyase: TON_0929.
3. AMP <=> ADP. ATP + AMP <=> 2 ADP (R00127, EC 2.7.4.3). Catalysed by adenylate kinase: TON_0090, TON_0163, TON_0780; adenylate kinase: TON_0562.
4. ADP <=> ATP. ATP + NDP <=> ADP + Nucleoside triphosphate (R00331, EC 2.7.4.6). Catalysed by nucleoside-diphosphate kinase: TON_0951.

Reaction sequence 3
1. ADP => dADP. dADP + Thioredoxin disulfide + H2O <=> Thioredoxin + ADP (R02017, EC 1.17.4.1). Catalysed by ribonucleoside-diphosphate reductase alpha chain: TON_1816.
2. dADP <=> dATP. ATP + dADP <=> ADP + dATP (R01137, EC 2.7.4.6). Catalysed by nucleoside-diphosphate kinase: TON_0951.
3. New starting compound: GDP => dGDP. dGDP + Thioredoxin disulfide + H2O <=> GDP + Thioredoxin (R02019, EC 1.17.4.1). Catalysed by ribonucleoside-diphosphate reductase alpha chain: TON_1816.
4. dGDP <=> dGTP. ATP + dGDP <=> ADP + dGTP (R01857, EC 2.7.4.6). Catalysed by nucleoside-diphosphate kinase: TON_0951.
5. New starting compound: CDP => dCDP. dCDP + Thioredoxin disulfide + H2O <=> Thioredoxin + CDP (R02024, EC 1.17.4.1). Catalysed by ribonucleoside-diphosphate reductase alpha chain: TON_1816.
6. dCDP <=> dCTP. ATP + dCDP <=> ADP + dCTP (R02326, EC 2.7.4.6). Catalysed by nucleoside-diphosphate kinase: TON_0951.
7. New starting compound: UDP <=> dUDP. dUDP + Thioredoxin disulfide + H2O <=> Thioredoxin + UDP (R02018, EC 1.17.4.1). Catalysed by ribonucleoside-diphosphate reductase alpha chain: TON_1816.
8. dUDP <=> dUTP. ATP + dUDP <=> ADP + dUTP (R02331, EC 2.7.4.6). Catalysed by nucleoside-diphosphate kinase: TON_0951.

Reaction sequence 4 (genes listed for only part of it)
1. UDP <=> dUDP. Reaction R02018 (TON_1816), as in step 7 of reaction sequence 3.
2. dUDP <=> dUTP. Reaction R02331 (TON_0951), as in step 8 of reaction sequence 3.
3. dUTP => dUMP. Reaction R02100. No gene is listed for this step.
4. dUMP => dTMP. 5,10-Methylenetetrahydrofolate + dUMP + NADPH + H+ <=> Tetrahydrofolate + dTMP + NADP+ (R06613, EC 2.1.1.148). Catalysed by thymidylate synthase (FAD): TON_0437.
5. dTMP => dTDP. ATP + dTMP <=> ADP + dTDP (R02094, EC 2.7.4.9). Catalysed by dTMP kinase: TON_0196.
6. dTDP <=> dTTP. ATP + dTDP <=> ADP + dTTP (R02093, EC 2.7.4.6). Catalysed by nucleoside-diphosphate kinase: TON_0951.

Reaction sequence 5 (genes listed for only part of it)
1. IMP => Xanthosine 5'-phosphate. IMP + NAD+ + H2O <=> Xanthosine 5'-phosphate + NADH + H+ (R01130, EC 1.1.1.205). Catalysed by IMP dehydrogenase: TON_1884.
2. Xanthosine 5'-phosphate => GMP. ATP + Xanthosine 5'-phosphate + Ammonia <=> AMP + Diphosphate + GMP (R01230, EC 6.3.5.2). Catalysed by GMP synthase (glutamine-hydrolysing): TON_1893, TON_1894. Alternatively: ATP + Xanthosine 5'-phosphate + L-Glutamine + H2O <=> AMP + Diphosphate + GMP + L-Glutamate (R01231, EC 6.3.5.2). Catalysed by GMP synthase (glutamine-hydrolysing): TON_1893, TON_1894.
3. GMP <=> GDP. Reaction R00332. No gene is listed for this step.
4. GDP <=> GTP. ATP + GDP <=> ADP + GTP (R00330, EC 2.7.4.6). Catalysed by nucleoside-diphosphate kinase: TON_0951.

Further reactions
- IMP => Inosine. IMP + H2O <=> Inosine + Orthophosphate (R01126, EC 3.1.3.5). Catalysed by 5'/3'-nucleotidase: TON_0590.
- AMP => Adenosine. AMP + H2O <=> Adenosine + Orthophosphate (R00183, EC 3.1.3.5). Catalysed by 5'/3'-nucleotidase: TON_0590.
- GMP => Guanosine. GMP + H2O <=> Guanosine + Orthophosphate (R01227, EC 3.1.3.5). Catalysed by 5'/3'-nucleotidase: TON_0590.
- Guanosine <=> Guanine. Guanosine + Orthophosphate <=> Guanine + alpha-D-Ribose 1-phosphate (R02147, EC 2.4.2.15). Catalysed by guanosine phosphorylase: TON_0128.
- AMP => Adenine. AMP + Orthophosphate <=> Adenine + D-Ribose 1,5-bisphosphate (R10836, EC 2.4.2.57). Catalysed by AMP phosphorylase: TON_1062.
- dGMP => Deoxyguanosine. dGMP + H2O <=> Deoxyguanosine + Orthophosphate (R01968, EC 3.1.3.5). Catalysed by 5'/3'-nucleotidase: TON_0590.
- Uracil => UMP. UMP + Diphosphate <=> Uracil + 5-Phospho-alpha-D-ribose 1-diphosphate (R00966, EC 2.4.2.9). Catalysed by uracil phosphoribosyltransferase: TON_0314.
- UMP => Uridine. UMP + H2O <=> Uridine + Orthophosphate (R00963, EC 3.1.3.5). Catalysed by 5'/3'-nucleotidase: TON_0590.
- UMP => Uracil. UMP + Orthophosphate <=> Uracil + D-Ribose 1,5-bisphosphate (R10838, EC 2.4.2.57). Catalysed by AMP phosphorylase: TON_1062.
- Uridine <=> Uracil. Uridine + Orthophosphate <=> Uracil + alpha-D-Ribose 1-phosphate (R01876, EC 2.4.2.3). Catalysed by uridine phosphorylase: TON_0131.
- CMP => Cytidine. CMP + H2O <=> Cytidine + Orthophosphate (R00511, EC 3.1.3.5). Catalysed by 5'/3'-nucleotidase: TON_0590.
- Cytidine => CMP. ATP + Cytidine <=> ADP + CMP (R00513, EC 2.7.1.213). Catalysed by cytidine kinase: TON_1686.
- CMP <=> CDP. ATP + CMP <=> ADP + CDP (R00512, EC 2.7.4.25). Catalysed by CMP/dCMP kinase: TON_0093.
- CMP => Cytosine. CMP + Orthophosphate <=> Cytosine + D-Ribose 1,5-bisphosphate (R10837, EC 2.4.2.57). Catalysed by AMP phosphorylase: TON_1062.
- dCMP => dUMP. dCMP + H2O <=> dUMP + Ammonia (R01663, EC 3.5.4.12). Catalysed by dCMP deaminase: TON_1368.
- dUMP => dUDP. ATP + dUMP <=> ADP + dUDP (R02098, EC 2.7.4.9). Catalysed by dTMP kinase: TON_0196.
- dUMP => Deoxyuridine. dUMP + H2O <=> Deoxyuridine + Orthophosphate (R02102, EC 3.1.3.5). Catalysed by 5'/3'-nucleotidase: TON_0590.
- Deoxyuridine => dUMP. ATP + Deoxyuridine <=> ADP + dUMP (R02099, EC 2.7.1.21). Catalysed by thymidine kinase: TON_1233.
- dCMP => Deoxycytidine. dCMP + H2O <=> Deoxycytidine + Orthophosphate (R01664, EC 3.1.3.5). Catalysed by 5'/3'-nucleotidase: TON_0590.
- dCMP <=> dCDP. ATP + dCMP <=> ADP + dCDP (R01665, EC 2.7.4.25). Catalysed by CMP/dCMP kinase: TON_0093.
- dCTP => dUTP. dCTP + H2O <=> dUTP + Ammonia (R02325, EC 3.5.4.13). Catalysed by dCTP deaminase: TON_0184.
- dTMP => Thymidine. dTMP + H2O <=> Thymidine + Orthophosphate (R01569, EC 3.1.3.5). Catalysed by 5'/3'-nucleotidase: TON_0590.
- Thymidine => dTMP. ATP + Thymidine <=> ADP + dTMP (R01567, EC 2.7.1.21). Catalysed by thymidine kinase: TON_1233.
- dTTP => dTMP. dTTP + H2O <=> dTMP + Diphosphate (R11323, EC 3.6.1.-). Catalysed by nucleoside triphosphate pyrophosphatase: TON_1078.
- Xanthosine 5'-phosphate => Xanthosine. Xanthosine 5'-phosphate + H2O <=> Xanthosine + Orthophosphate (R02719, EC 3.1.3.5). Catalysed by 5'/3'-nucleotidase: TON_0590.
- ATP => ADP. ATP + H2O <=> ADP + Orthophosphate (R00086, EC 3.6.1.15). Catalysed by nucleoside-triphosphatase: TON_0933.
- ATP => dATP. ATP + Formate <=> dATP + CO2 + H2O (R11634, EC 1.1.98.6). Catalysed by ribonucleoside-triphosphate reductase (formate): TON_1870.
- GTP => dGTP. GTP + Formate <=> dGTP + CO2 + H2O (R11633, EC 1.1.98.6). Catalysed by ribonucleoside-triphosphate reductase (formate): TON_1870.
- UTP => UMP. UTP + H2O <=> UMP + Diphosphate (R00662, EC 3.6.1.-). Catalysed by nucleoside triphosphate pyrophosphatase: TON_1078.
- UTP => dUTP. UTP + Formate <=> dUTP + CO2 + H2O (R11635, EC 1.1.98.6). Catalysed by ribonucleoside-triphosphate reductase (formate): TON_1870.
- CTP => CMP. CTP + H2O <=> CMP + Diphosphate (R00515, EC 3.6.1.-). Catalysed by nucleoside triphosphate pyrophosphatase: TON_1078.
- CTP => dCTP. CTP + Formate <=> dCTP + CO2 + H2O (R11636, EC 1.1.98.6). Catalysed by ribonucleoside-triphosphate reductase (formate): TON_1870.
- XTP => Xanthosine 5'-phosphate. XTP + H2O <=> Xanthosine 5'-phosphate + Diphosphate (R02720, EC 3.6.1.66). Catalysed by XTP/dITP diphosphohydrolase: TON_1616.
- dIDP <=> dITP. ATP + dIDP <=> ADP + dITP (R03530, EC 2.7.4.6). Catalysed by nucleoside-diphosphate kinase: TON_0951.
- dITP => 2'-Deoxyinosine 5'-phosphate. dITP + H2O <=> 2'-Deoxyinosine 5'-phosphate + Diphosphate (R03531, EC 3.6.1.66). Catalysed by XTP/dITP diphosphohydrolase: TON_1616.
- 2'-Deoxyinosine 5'-phosphate => Deoxyinosine. 2'-Deoxyinosine 5'-phosphate + H2O <=> Deoxyinosine + Orthophosphate (R12958, EC 3.1.3.5). Catalysed by 5'/3'-nucleotidase: TON_0590.
- IDP <=> ITP. ATP + IDP <=> ADP + ITP (R00722, EC 2.7.4.6). Catalysed by nucleoside-diphosphate kinase: TON_0951.
- dAMP <=> dADP. ATP + dAMP <=> ADP + dADP (R01547, EC 2.7.4.3). Catalysed by adenylate kinase: TON_0090, TON_0163, TON_0780; adenylate kinase: TON_0562.
- dAMP => Deoxyadenosine. dAMP + H2O <=> Deoxyadenosine + Orthophosphate (R02088, EC 3.1.3.5). Catalysed by 5'/3'-nucleotidase: TON_0590.

Name of this pathway: Nucleotide metabolism - Thermococcus onnurineus
KEGG pathway ton01232
Class: Pathway map

Modules complete in this genome
- Adenine ribonucleotide biosynthesis, IMP => ADP,ATP (M00049)
- Pyrimidine ribonucleotide biosynthesis, UMP => UDP/UTP,CDP/CTP (M00052)
